TRUNC_100 (petemeng/metagenomics-best-practices): NAD salvage pathway III (to nicotinamide riboside)
Organism: an organism or community that the file does not name
18 reactions and 4 genes.

reaction | equation | compartment | EC | gene rule | PMID
rxn00076_c0: NAD+ phosphohydrolase | H2O + NAD → 2 H+ + AMP + Nicotinamide ribonucleotide | cytosol | 3.6.1.23, 3.6.1.9 | TRUNC_100__k141_31077_42 or TRUNC_100__k141_50134_60 | -
rxn01670_c0: Nicotinamide ribonucleotide phosphohydrolase | H2O + Nicotinamide ribonucleotide → Phosphate + N-Ribosylnicotinamide | cytosol | 3.1.3.5 | TRUNC_100__k141_22184_5 | -
rxn00088_c0: NADP+ 2'-phosphohydrolase | H2O + NADP → Phosphate + NAD | cytosol | 3.1.3.2, 3.1.3.1 | TRUNC_100__k141_10972_19 or TRUNC_100__k141_22184_5 | -
rxn00132_c0: Adenosine 5'-monophosphate phosphohydrolase | H2O + AMP → Phosphate + Adenosine | cytosol | 3.1.3.5 | TRUNC_100__k141_22184_5 | -
rxn00363_c0: Cytidine-5'-monophosphate phosphohydrolase | H2O + CMP → Phosphate + Cytidine | cytosol | 3.1.3.5 | TRUNC_100__k141_22184_5 | -
rxn00708_c0: Uridine 5'-monophosphate phosphohydrolase | H2O + UMP → Phosphate + Uridine | cytosol | 3.1.3.5 | TRUNC_100__k141_22184_5 | -
rxn00831_c0: Inosine 5'-monophosphate phosphohydrolase | H2O + IMP → Phosphate + Inosine | cytosol | 3.1.3.5 | TRUNC_100__k141_22184_5 | -
rxn00913_c0: Guanosine 5'-monophosphate phosphohydrolase | H2O + GMP → Phosphate + Guanosine | cytosol | 3.1.3.5 | TRUNC_100__k141_22184_5 | -
rxn01145_c0: Thymidylate 5'-phosphohydrolase | H2O + dTMP → Phosphate + Thymidine | cytosol | 3.1.3.5 | TRUNC_100__k141_22184_5 | -
rxn01218_c0: 2'-Deoxycytidine 5'-monophosphate phosphohydrolase | H2O + dCMP → Phosphate + Deoxycytidine | cytosol | 3.1.3.5 | TRUNC_100__k141_22184_5 | -
rxn01445_c0: 2'-Deoxyguanosine 5'-monophosphate phosphohydrolase | H2O + dGMP → Phosphate + Deoxyguanosine | cytosol | 3.1.3.5 | TRUNC_100__k141_22184_5 | -
rxn01507_c0: 2'-Deoxyadenosine 5'-monophosphate phosphohydrolase | H2O + dAMP → Phosphate + Deoxyadenosine | cytosol | 3.1.3.5 | TRUNC_100__k141_22184_5 | -
rxn01521_c0: 2'-Deoxyuridine 5'-monophosphate phosphohydrolase | H2O + dUMP → Phosphate + Deoxyuridine | cytosol | 3.1.3.5 | TRUNC_100__k141_22184_5 | -
rxn01961_c0: Xanthosine 5'-phosphate phosphohydrolase | H2O + XMP → Phosphate + Xanthosine | cytosol | 3.1.3.5 | TRUNC_100__k141_22184_5 | -
rxn02154_c0: Deamino-NAD+ nucleotidohydrolase | H2O + Deamido-NAD → 2 H+ + AMP + Nicotinate ribonucleotide | cytosol | 3.6.1.23, 3.6.1.9 | TRUNC_100__k141_31077_42 or TRUNC_100__k141_50134_60 | -
rxn02400_c0: Nicotinate D-ribonucleotide phosphohydrolase | H2O + Nicotinate ribonucleotide → Phosphate + Nicotinate D-ribonucleoside | cytosol | 3.1.3.5 | TRUNC_100__k141_22184_5 | -
rxn05050_c0: 5'-ribonucleotide phosphohydrolase | H2O + 5'-Ribonucleotide → H+ + Phosphate + Ribonucleoside | cytosol | 3.1.3.5 | TRUNC_100__k141_22184_5 | -
rxn09010_c0: 5'-nucleotidase (dIMP) | H2O + dIMP → Phosphate + Deoxyinosine | cytosol | 3.1.3.5 | TRUNC_100__k141_22184_5 | -